The Consensus Genome-Scale Metabolic Model of Yeast (hongzhonglu/digital_cell_course): Transport [c, erm]
Organism: Saccharomyces cerevisiae S288C
72 reactions and 3 genes.

1. laurate transport, cytoplasm-ER membrane
   laurate [cytoplasm] ⇌ laurate [endoplasmic reticulum membrane]

2. myristate transport, cytoplasm-ER membrane
   myristate [cytoplasm] ⇌ myristate [endoplasmic reticulum membrane]

3. palmitate transport, cytoplasm-ER membrane
   palmitate [cytoplasm] ⇌ palmitate [endoplasmic reticulum membrane]

4. palmitoleate transport, cytoplasm-ER membrane
   palmitoleate [cytoplasm] ⇌ palmitoleate [endoplasmic reticulum membrane]

5. stearate transport, cytoplasm-ER membrane
   stearate [cytoplasm] ⇌ stearate [endoplasmic reticulum membrane]

6. oleate transport, cytoplasm-ER membrane
   oleate [cytoplasm] ⇌ oleate [endoplasmic reticulum membrane]

7. malonyl-CoA transport, cytoplasm-ER membrane
   malonyl-CoA [cytoplasm] ⇌ malonyl-CoA [endoplasmic reticulum membrane]

8. lauroyl-CoA transport, cytoplasm-ER membrane
   lauroyl-CoA [cytoplasm] ⇌ lauroyl-CoA [endoplasmic reticulum membrane]

9. myristoyl-CoA transport, cytoplasm-ER membrane
   myristoyl-CoA [cytoplasm] ⇌ myristoyl-CoA [endoplasmic reticulum membrane]

10. palmitoyl-CoA transport, cytoplasm-ER membrane
   palmitoyl-CoA [cytoplasm] ⇌ palmitoyl-CoA [endoplasmic reticulum membrane]

11. palmitoleoyl-CoA transport, cytoplasm-ER membrane
   palmitoleoyl-CoA(4-) [cytoplasm] ⇌ palmitoleoyl-CoA(4-) [endoplasmic reticulum membrane]

12. stearoyl-CoA transport, cytoplasm-ER membrane
   stearoyl-CoA [cytoplasm] ⇌ stearoyl-CoA [endoplasmic reticulum membrane]

13. oleoyl-CoA transport, cytoplasm-ER membrane
   oleoyl-CoA [cytoplasm] ⇌ oleoyl-CoA [endoplasmic reticulum membrane]

14. icosanoyl-CoA transport, cytoplasm-ER membrane
   icosanoyl-CoA [cytoplasm] ⇌ icosanoyl-CoA [endoplasmic reticulum membrane]

15. docosanoyl-CoA transport, cytoplasm-ER membrane
   docosanoyl-CoA [cytoplasm] ⇌ docosanoyl-CoA [endoplasmic reticulum membrane]

16. tetracosanoyl-CoA transport, cytoplasm-ER membrane
   tetracosanoyl-CoA [cytoplasm] ⇌ tetracosanoyl-CoA [endoplasmic reticulum membrane]

17. hexacosanoyl-CoA transport, cytoplasm-ER membrane
   hexacosanoyl-CoA [cytoplasm] ⇌ hexacosanoyl-CoA [endoplasmic reticulum membrane]

18. H+ transport, cytoplasm-ER membrane
   H+ [cytoplasm] ⇌ H+ [endoplasmic reticulum membrane]

19. H2O transport, cytoplasm-ER membrane
   H2O [cytoplasm] ⇌ H2O [endoplasmic reticulum membrane]
   Genes: AQY2 or AQY1

20. CO2 transport, cytoplasm-ER membrane
   CO2 [cytoplasm] ⇌ CO2 [endoplasmic reticulum membrane]

21. coenzyme A transport, cytoplasm-ER membrane
   CoA [cytoplasm] ⇌ CoA [endoplasmic reticulum membrane]

22. NADPH transport, cytoplasm-ER membrane
   NADPH [cytoplasm] ⇌ NADPH [endoplasmic reticulum membrane]

23. NADP(+) transport, cytoplasm-ER membrane
   NADP(+) [cytoplasm] ⇌ NADP(+) [endoplasmic reticulum membrane]

24. O2 transport, cytoplasm-ER membrane
   oxygen [cytoplasm] ⇌ oxygen [endoplasmic reticulum membrane]

25. NADH transport, cytoplasm-ER membrane
   NADH [cytoplasm] ⇌ NADH [endoplasmic reticulum membrane]

26. NAD transport, cytoplasm-ER membrane
   NAD [cytoplasm] ⇌ NAD [endoplasmic reticulum membrane]

27. glycerol 3-phosphate transport, cytoplasm-ER membrane
   glycerol 3-phosphate [cytoplasm] ⇌ glycerol 3-phosphate [endoplasmic reticulum membrane]

28. dihydroxyacetone phosphate transport, cytoplasm-ER membrane
   dihydroxyacetone phosphate [cytoplasm] ⇌ dihydroxyacetone phosphate [endoplasmic reticulum membrane]

29. diphosphate transport, cytoplasm-ER membrane
   diphosphate [cytoplasm] ⇌ diphosphate [endoplasmic reticulum membrane]

30. phosphate transport, cytoplasm-ER membrane
   phosphate [cytoplasm] ⇌ phosphate [endoplasmic reticulum membrane]

31. CTP transport, cytoplasm-ER membrane
   CTP [cytoplasm] ⇌ CTP [endoplasmic reticulum membrane]

32. CDP transport, cytoplasm-ER membrane
   CDP [cytoplasm] ⇌ CDP [endoplasmic reticulum membrane]

33. CMP transport, cytoplasm-ER membrane
   CMP [cytoplasm] ⇌ CMP [endoplasmic reticulum membrane]

34. CDP-ethanolamine transport, cytoplasm-ER membrane
   CDP-ethanolamine [cytoplasm] ⇌ CDP-ethanolamine [endoplasmic reticulum membrane]

35. CDP-choline transport, cytoplasm-ER membrane
   CDP-choline [cytoplasm] ⇌ CDP-choline [endoplasmic reticulum membrane]

36. ATP transport, cytoplasm-ER membrane
   ATP [cytoplasm] ⇌ ATP [endoplasmic reticulum membrane]

37. AMP transport, cytoplasm-ER membrane
   AMP [cytoplasm] ⇌ AMP [endoplasmic reticulum membrane]

38. L-serine transport, cytoplasm-ER membrane
   L-serine [cytoplasm] ⇌ L-serine [endoplasmic reticulum membrane]
   Genes: GAP1

39. myo-inositol transport, cytoplasm-ER membrane
   myo-inositol [cytoplasm] ⇌ myo-inositol [endoplasmic reticulum membrane]

40. S-adenosyl-L-methionine transport, cytoplasm-ER membrane
   S-adenosyl-L-methionine [cytoplasm] ⇌ S-adenosyl-L-methionine [endoplasmic reticulum membrane]

41. S-adenosyl-L-homocysteine transport, cytoplasm-ER membrane
   S-adenosyl-L-homocysteine [cytoplasm] ⇌ S-adenosyl-L-homocysteine [endoplasmic reticulum membrane]

42. episterol transport, cytoplasm-ER membrane
   episterol [cytoplasm] ⇌ episterol [endoplasmic reticulum membrane]

43. fecosterol transport, cytoplasm-ER membrane
   fecosterol [cytoplasm] ⇌ fecosterol [endoplasmic reticulum membrane]

44. lanosterol transport, cytoplasm-ER membrane
   lanosterol [cytoplasm] ⇌ lanosterol [endoplasmic reticulum membrane]

45. ergosterol transport, cytoplasm-ER membrane
   ergosterol [cytoplasm] ⇌ ergosterol [endoplasmic reticulum membrane]

46. zymosterol transport, cytoplasm-ER membrane
   zymosterol [cytoplasm] ⇌ zymosterol [endoplasmic reticulum membrane]

47. diglyceride (1-16:0, 2-16:1) transport, cytoplasm-ER membrane
   diglyceride (1-16:0, 2-16:1) [cytoplasm] ⇌ diglyceride (1-16:0, 2-16:1) [endoplasmic reticulum membrane]

48. diglyceride (1-16:1, 2-16:1) transport, cytoplasm-ER membrane
   diglyceride (1-16:1, 2-16:1) [cytoplasm] ⇌ diglyceride (1-16:1, 2-16:1) [endoplasmic reticulum membrane]

49. diglyceride (1-18:0, 2-16:1) transport, cytoplasm-ER membrane
   diglyceride (1-18:0, 2-16:1) [cytoplasm] ⇌ diglyceride (1-18:0, 2-16:1) [endoplasmic reticulum membrane]

50. diglyceride (1-18:1, 2-16:1) transport, cytoplasm-ER membrane
   diglyceride (1-18:1, 2-16:1) [cytoplasm] ⇌ diglyceride (1-18:1, 2-16:1) [endoplasmic reticulum membrane]

51. diglyceride (1-16:0, 2-18:1) transport, cytoplasm-ER membrane
   diglyceride (1-16:0, 2-18:1) [cytoplasm] ⇌ diglyceride (1-16:0, 2-18:1) [endoplasmic reticulum membrane]

52. diglyceride (1-16:1, 2-18:1) transport, cytoplasm-ER membrane
   diglyceride (1-16:1, 2-18:1) [cytoplasm] ⇌ diglyceride (1-16:1, 2-18:1) [endoplasmic reticulum membrane]

53. diglyceride (1-18:0, 2-18:1) transport, cytoplasm-ER membrane
   diglyceride (1-18:0, 2-18:1) [cytoplasm] ⇌ diglyceride (1-18:0, 2-18:1) [endoplasmic reticulum membrane]

54. diglyceride (1-18:1, 2-18:1) transport, cytoplasm-ER membrane
   diglyceride (1-18:1, 2-18:1) [cytoplasm] ⇌ diglyceride (1-18:1, 2-18:1) [endoplasmic reticulum membrane]

55. 1-phosphatidyl-1D-myo-inositol (1-16:0, 2-16:1) transport, cytoplasm-ER membrane
   1-phosphatidyl-1D-myo-inositol (1-16:0, 2-16:1) [cytoplasm] ⇌ 1-phosphatidyl-1D-myo-inositol (1-16:0, 2-16:1) [endoplasmic reticulum membrane]

56. 1-phosphatidyl-1D-myo-inositol (1-16:1, 2-16:1) transport, cytoplasm-ER membrane
   1-phosphatidyl-1D-myo-inositol (1-16:1, 2-16:1) [cytoplasm] ⇌ 1-phosphatidyl-1D-myo-inositol (1-16:1, 2-16:1) [endoplasmic reticulum membrane]

57. 1-phosphatidyl-1D-myo-inositol (1-18:0, 2-16:1) transport, cytoplasm-ER membrane
   1-phosphatidyl-1D-myo-inositol (1-18:0, 2-16:1) [cytoplasm] ⇌ 1-phosphatidyl-1D-myo-inositol (1-18:0, 2-16:1) [endoplasmic reticulum membrane]

58. 1-phosphatidyl-1D-myo-inositol (1-18:1, 2-16:1) transport, cytoplasm-ER membrane
   1-phosphatidyl-1D-myo-inositol (1-18:1, 2-16:1) [cytoplasm] ⇌ 1-phosphatidyl-1D-myo-inositol (1-18:1, 2-16:1) [endoplasmic reticulum membrane]

59. 1-phosphatidyl-1D-myo-inositol (1-16:0, 2-18:1) transport, cytoplasm-ER membrane
   1-phosphatidyl-1D-myo-inositol (1-16:0, 2-18:1) [cytoplasm] ⇌ 1-phosphatidyl-1D-myo-inositol (1-16:0, 2-18:1) [endoplasmic reticulum membrane]

60. 1-phosphatidyl-1D-myo-inositol (1-16:1, 2-18:1) transport, cytoplasm-ER membrane
   1-phosphatidyl-1D-myo-inositol (1-16:1, 2-18:1) [cytoplasm] ⇌ 1-phosphatidyl-1D-myo-inositol (1-16:1, 2-18:1) [endoplasmic reticulum membrane]

61. 1-phosphatidyl-1D-myo-inositol (1-18:0, 2-18:1) transport, cytoplasm-ER membrane
   1-phosphatidyl-1D-myo-inositol (1-18:0, 2-18:1) [cytoplasm] ⇌ 1-phosphatidyl-1D-myo-inositol (1-18:0, 2-18:1) [endoplasmic reticulum membrane]

62. 1-phosphatidyl-1D-myo-inositol (1-18:1, 2-18:1) transport, cytoplasm-ER membrane
   1-phosphatidyl-1D-myo-inositol (1-18:1, 2-18:1) [cytoplasm] ⇌ 1-phosphatidyl-1D-myo-inositol (1-18:1, 2-18:1) [endoplasmic reticulum membrane]

63. sn-glycero-3-phosphocholine transport, ER membrane-cytoplasm
   sn-glycero-3-phosphocholine [endoplasmic reticulum membrane] ⇌ sn-glycero-3-phosphocholine [cytoplasm]

64. ergosterol ester transport, ER membrane-cytoplasm
   ergosterol ester backbone [endoplasmic reticulum membrane] ⇌ ergosterol ester backbone [cytoplasm]
   Note: pseudo-reaction part of the SLIMEr formalism (PR #112); units in mg/gDWh

65. phosphatidyl-L-serine transport, ER membrane-cytoplasm
   phosphatidyl-L-serine backbone [endoplasmic reticulum membrane] ⇌ phosphatidyl-L-serine backbone [cytoplasm]
   Note: pseudo-reaction part of the SLIMEr formalism (PR #112); units in mg/gDWh

66. phosphatidylcholine transport, ER membrane-cytoplasm
   phosphatidylcholine backbone [endoplasmic reticulum membrane] ⇌ phosphatidylcholine backbone [cytoplasm]
   Note: pseudo-reaction part of the SLIMEr formalism (PR #112); units in mg/gDWh

67. phosphatidylethanolamine transport, ER membrane-cytoplasm
   phosphatidylethanolamine backbone [endoplasmic reticulum membrane] ⇌ phosphatidylethanolamine backbone [cytoplasm]
   Note: pseudo-reaction part of the SLIMEr formalism (PR #112); units in mg/gDWh

68. triglyceride transport, ER membrane-cytoplasm
   triglyceride backbone [endoplasmic reticulum membrane] ⇌ triglyceride backbone [cytoplasm]
   Note: pseudo-reaction part of the SLIMEr formalism (PR #112); units in mg/gDWh

69. phosphatidate transport
   phosphatidate backbone [endoplasmic reticulum membrane] → phosphatidate backbone [cytoplasm]
   Note: pseudo-reaction part of the SLIMEr formalism (PR #112); units in mg/gDWh

70. diglyceride transport
   diglyceride backbone [endoplasmic reticulum membrane] → diglyceride backbone [cytoplasm]
   Note: pseudo-reaction part of the SLIMEr formalism (PR #112); units in mg/gDWh

71. sn-2-acyl-1-lysophosphatidylinositol transport
   sn-2-acyl-1-lysophosphatidylinositol backbone [endoplasmic reticulum membrane] → sn-2-acyl-1-lysophosphatidylinositol backbone [cytoplasm]
   Note: pseudo-reaction part of the SLIMEr formalism (PR #112); units in mg/gDWh

72. ATP transport, EC 2.7.4.6
   ATP [cytoplasm] + ADP [endoplasmic reticulum membrane] ⇌ ADP [cytoplasm] + ATP [endoplasmic reticulum membrane]
   Note: added after Gapfilling (PR #185); rhea:34999; unknown transporter

Genes: AQY2, AQY1, GAP1